TCA cycle in an organism or community that the file does not name
Subsystem of SRR9205872.asm1 (Gibbons-Lab/2021_microbiome_course_data), a genome-scale metabolic model of an organism or community that the file does not name. It holds 4 reactions and 9 genes.
The model file names no subsystems; reactions are grouped by the subsystem or pathway that their identifiers have in BiGG, VMH, KEGG or MetaCyc, so a group may be only a fragment of its pathway.

1. FRD5, EC 1.3.99.1
   Fumarate + Menaquinol 6 -> Menaquinone 6 + Succinate  (cytosol)
   MetaNetX MNXR99640

2. 2-oxoglutarate synthase (rev) (OOR3r), EC 1.2.7.3
   2-Oxoglutarate + CoA + Oxidized ferredoxin -> H+ + CO2 + Reduced ferredoxin + Succinyl-CoA  (cytosol)
   Genes: k141_1185_62 and k141_1185_63
   MetaNetX MNXR102196

3. Pyruvate carboxylase (PC), EC 6.4.1.1
   ATP + Bicarbonate + Pyruvate -> ADP + H+ + Oxaloacetate + Phosphate  (cytosol)
   Genes: k141_1866_1 or k141_1904_47 or k141_202_10 or k141_982_25
   Rhea 20844, 20845; KEGG R00344; MetaNetX MNXR102391

4. Pyruvate dehydrogenase (dihydrolipoamide dehydrogenase) reversible (PDHcr), EC 1.8.1.4
   Dihydrolipoamide + NAD+ -> H+ + Lipoamide + NADH  (cytosol)
   Genes: k141_1041_9 or k141_198_109 or k141_881_11
   Rhea 33059, 33060; KEGG R01698; MetaNetX MNXR100066